Naphthalene degradation in Klebsiella pneumoniae UHKPC81
Subsystem of AGORA2 Klebsiella pneumoniae UHKPC81, a genome-scale metabolic model of Klebsiella pneumoniae UHKPC81, version 2.01. It holds 5 reactions and 3 genes.
Reactions are grouped by the subsystem they have in other AGORA2 strains.

- 4-Hydroxymethylsalicylate + 2 H+ + NADH + O2 -> 4-Hydroxymethylcatechol + CO2 + H2O + NAD+ in the cytoplasm. salicylate,NADH:oxygen oxidoreductase (EC 1.14.13.1), encoded by HK36_RS09100.
- 2 H+ + m-Cresotic acid + NADH + O2 -> 4-Methylcatechol + CO2 + H2O + NAD+ in the cytoplasm. salicylate,NADH:oxygen oxidoreductase (EC 1.14.13.1), encoded by HK36_RS09100.
- 2-Methylnaphthalene + Fumarate -> Naphthyl-2-methyl-succinic acid in the cytoplasm. Spore photoproduct lyase (EC 4.1.99.-), encoded by WP_004185664.1.
- Naphthyl-2-methyl-succinic acid + Succinyl-CoA <-> Naphthyl-2-methyl-succinyl-CoA + Succinate in the cytoplasm. Acetyl-CoA:acetoacetyl-CoA transferase, alpha subunit (EC 2.8.3.8) (EC 2.8.3.-), encoded by HK36_RS12360 and HK36_RS12360.
- 3-Methylsalicylate + 2 H+ + NADH + O2 -> 3-Methylcatechol + CO2 + H2O + NAD+ in the cytoplasm. salicylate,NADH:oxygen oxidoreductase (EC 1.14.13.1), encoded by HK36_RS09100.

Genes: HK36_RS09100, WP_004185664.1, HK36_RS12360